# Cardiolipin Biosynthesis CL(10:0/i-13:0/19:0/a-25:0) (PW182453)

Organism: Homo sapiens
Category: Metabolic

## Description
Cardiolipin (CL) is an important component of the inner mitochondrial membrane where it constitutes about 20% of the total lipid composition. It is essential for the optimal function of numerous enzymes that are involved in mitochondrial energy metabolism (Wikipedia). Cardiolipin biosynthesis occurs mainly in the mitochondria, but there also exists an alternative synthesis route for CDP-diacylglycerol that takes place in the endoplasmic reticulum. This second route may supplement this pathway. All membrane-localized enzymes are coloured dark green in the image. First, dihydroxyacetone phosphate (or glycerone phosphate) from glycolysis is used by the cytosolic enzyme glycerol-3-phosphate dehydrogenase [NAD(+)] to synthesize sn-glycerol 3-phosphate. Second, the mitochondrial outer membrane enzyme glycerol-3-phosphate acyltransferase esterifies an acyl-group to the sn-1 position of sn-glycerol 3-phosphate to form 1-acyl-sn-glycerol 3-phosphate (lysophosphatidic acid or LPA). Third, the enzyme 1-acyl-sn-glycerol-3-phosphate acyltransferase converts LPA into phosphatidic acid (PA or 1,2-diacyl-sn-glycerol 3-phosphate) by esterifying an acyl-group to the sn-2 position of the glycerol backbone. PA is then transferred to the inner mitochondrial membrane to continue cardiolipin synthesis. Fourth, magnesium-dependent phosphatidate cytidylyltransferase catalyzes the conversion of PA into CDP-diacylglycerol. Fifth, CDP-diacylglycerol--glycerol-3-phosphate 3-phosphatidyltransferase synthesizes phosphatidylglycerophosphate (PGP). Sixth, phosphatidylglycerophosphatase and protein-tyrosine phosphatase dephosphorylates PGP to form phosphatidylglycerol (PG). Last, cardiolipin synthase catalyzes the synthesis of cardiolipin by transferring a phosphatidyl group from a second CDP-diacylglycerol to PG. It requires a divalent metal cation cofactor.

## References
PMID 16678169, PMID 21173190, PMID 22409430, PMID 18238778, PMID 16460752